Histidine metabolism in Acetonema longum DSM 6540
Subsystem of EMBL GEMs Acetonema longum DSM 6540, a genome-scale metabolic model of Acetonema longum DSM 6540. It holds 14 reactions and 15 genes.
The model file names no subsystems; reactions are grouped by the subsystem or pathway that their identifiers have in BiGG, VMH, KEGG or MetaCyc, so a group may be only a fragment of its pathway.

reaction | equation | compartment | EC | gene rule | PMID
ALLTAHr: Allantoate amidinohydrolase  reversible | Allantoate + H2O ⇌ (-)-Ureidoglycolate + Urea | cytosol | 3.5.3.4 | WP_004098679.1 | -
NFORGLUAH: N-Formyl-L-glutamate amidohydrolase | H2O + N-Formyl-L-glutamate → Formate + L-Glutamate + 2 H+ | cytosol | 3.5.1.68 | - | -
HSTPT: Histidinol-phosphate transaminase | L-Glutamate + 3-(Imidazol-4-yl)-2-oxopropyl phosphate → 2-Oxoglutarate + L-Histidinol phosphate | cytosol | 2.6.1.9 | WP_004092490.1 | -
HISTP: Histidinol-phosphatase | H2O + L-Histidinol phosphate → L-Histidinol + Phosphate | cytosol | 3.1.3.15 | WP_004097739.1 or WP_004100168.1 | -
HISTD: Histidinol dehydrogenase | H2O + L-Histidinol + 2 NAD+ → 3 H+ + L-Histidine + 2 NADH | cytosol | 1.1.1.23 | WP_040292547.1 | -
HISDr: Histidase r | L-Histidine → Ammonium + Urocanate | cytosol | 4.3.1.3 | WP_004094243.1 | -
URCN: Urocanase | H2O + Urocanate → 4-Imidazolone-5-propanoate | cytosol | 4.2.1.49 | WP_004094251.1 | -
IZPN: Imidazolonepropionase | H2O + 4-Imidazolone-5-propanoate → H+ + N-Formimidoyl-L-glutamate | cytosol | 3.5.2.7 | WP_004094248.1 | -
PRMICI: 1-(5-phosphoribosyl)-5-[(5-phosphoribosylamino)methylideneamino)imidazole-4-carboxamide isomerase | 1-(5-Phosphoribosyl)-5-[(5-phosphoribosylamino)methylideneamino]imidazole-4-carboxamide ⇌ 5-[(5-phospho-1-deoxyribulos-1-ylamino)methylideneamino]-1-(5-phosphoribosyl)imidazole-4-carboxamide | cytosol | 5.3.1.16 | WP_004092493.1 | -
IG3PS: Imidazole-glycerol-3-phosphate synthase | L-Glutamine + 5-[(5-phospho-1-deoxyribulos-1-ylamino)methylideneamino]-1-(5-phosphoribosyl)imidazole-4-carboxamide → 5-Amino-1-(5-Phospho-D-ribosyl)imidazole-4-carboxamide + D-erythro-1-(Imidazol-4-yl)glycerol 3-phosphate + L-Glutamate + H+ | cytosol | 4.1.3.- | WP_004092492.1 or WP_004092494.1 or (WP_004092492.1 and WP_004092494.1) | -
IGPDH: Imidazoleglycerol-phosphate dehydratase | D-erythro-1-(Imidazol-4-yl)glycerol 3-phosphate → H2O + 3-(Imidazol-4-yl)-2-oxopropyl phosphate | cytosol | 4.2.1.19 | WP_040292549.1 | -
PRPPS: Phosphoribosylpyrophosphate synthetase | ATP + Alpha-D-Ribose 5-phosphate ⇌ AMP + H+ + 5-Phospho-alpha-D-ribose 1-diphosphate | cytosol | 2.7.6.1 | WP_040293040.1 | -
ATPPRT: ATP phosphoribosyltransferase | ATP + 5-Phospho-alpha-D-ribose 1-diphosphate → Diphosphate + 1-(5-Phosphoribosyl)-ATP | cytosol | 2.4.2.17 | WP_004092488.1 | -
PRATPP: Phosphoribosyl-ATP pyrophosphatase | H2O + 1-(5-Phosphoribosyl)-ATP → H+ + Diphosphate + 1-(5-Phosphoribosyl)-AMP | cytosol | 3.6.1.31 | WP_040292551.1 | -